NAD Metabolism in an organism or community that the file does not name
Subsystem of universe_gramneg (cdanielmachado/carveme), a genome-scale metabolic model of an organism or community that the file does not name. It holds 7 reactions.
The model file names no subsystems; reactions are grouped by the subsystem or pathway that their identifiers have in BiGG, VMH, KEGG or MetaCyc, so a group may be only a fragment of its pathway.

- Deamino-NAD+ + H2O -> AMP + 2 H+ + Nicotinate D-ribonucleotide in the cytosol. Deamino-NAD+ nucleotidohydrolase (EC 3.6.1.22, 3.6.1.9), no gene assigned.
- H2O + Nicotinate D-ribonucleotide -> Nicotinate D-ribonucleoside + Phosphate in the cytosol. 5'-nucleotidase (EC 3.1.3.-, 3.1.3.5), no gene assigned.
- ATP + Deamino-NAD+ + L-Glutamine + H2O -> AMP + L-Glutamate + H+ + NAD+ + Diphosphate in the cytosol. Nicotinate-mononucleotide adenylyltransferase (EC 6.3.5.1), no gene assigned.
- H2O + NMN -> Phosphate + N Ribosylnicotinamide in the cytosol. Nicotinamide ribonucleotide phosphohydrolase (EC 3.1.3.-, 3.1.3.5), no gene assigned.
- Phosphate + N Ribosylnicotinamide <-> H+ + Nicotinamide + Alpha-D-Ribose 1-phosphate in the cytosol. Purine nucleoside phosphorylase (EC 2.4.2.1), no gene assigned.
- H+ + Nicotinamide + 5-Phospho-alpha-D-ribose 1-diphosphate -> NMN + Diphosphate in the cytosol. NMN synthetase (EC 2.4.2.12), no gene assigned.
- H+ + Nicotinate + Alpha-D-Ribose 1-phosphate -> Nicotinate D-ribonucleoside + Phosphate in the cytosol. Nucleotide phosphatase (EC 2.4.2.1), no gene assigned.